# Metabolic pathways - Bacillus thuringiensis MC28 (part 6 of 8)
KEGG pathway btm01100
Organism: Bacillus thuringiensis MC28 (Prokaryotes > Bacteria > Bacilli > Bacillus)
The steps and any description are KEGG's general ones. This genome's genes are matched to them by orthology.

## Further reactions
  Pyruvate <=> Acetyl phosphate. Pyruvate + Orthophosphate + Oxygen <=> Acetyl phosphate + Hydrogen peroxide + CO2 (R00207, EC 1.2.3.3). Catalysed by pyruvate oxidase: MC28_1598.
  Pyruvate <=> Acetyl-CoA. Acetyl-CoA + Formate <=> CoA + Pyruvate (R00212, EC 2.3.1.54). Catalysed by formate C-acetyltransferase: MC28_5235.
  Pyruvate <=> (S)-Lactate. (S)-Lactate + NAD+ <=> Pyruvate + NADH + H+ (R00703, EC 1.1.1.27). Catalysed by L-lactate dehydrogenase: ldh1 (MC28_1133), ldh2 (MC28_4160), ldh3 (MC28_4265), ldh1 (MC28_F059).
  Pyruvate <=> L-Cysteine. L-Cysteine + H2O <=> Hydrogen sulfide + Pyruvate + Ammonia (R00782, EC 4.4.1.1, 4.4.1.13). Catalysed by cysteine-S-conjugate beta-lyase: MC28_3549; cysteine-S-conjugate beta-lyase: MC28_4174, MC28_E120; cystathionine gamma-lyase / homocysteine desulfhydrase: MC28_3663.
  L-Cystine <=> Thiocysteine. L-Cystine + H2O <=> Pyruvate + Ammonia + Thiocysteine (R02408, EC 4.4.1.1, 4.4.1.13). Catalysed by cysteine-S-conjugate beta-lyase: MC28_3549; cysteine-S-conjugate beta-lyase: MC28_4174, MC28_E120; cystathionine gamma-lyase / homocysteine desulfhydrase: MC28_3663.
  L-Cysteate <=> 3-Sulfopyruvate. L-Cysteate + 2-Oxoglutarate <=> 3-Sulfopyruvate + L-Glutamate (R02433, EC 2.6.1.1). Catalysed by aspartate aminotransferase: MC28_0779.
  Pyruvate <=> D-Alanine. D-Alanine + 2-Oxoglutarate <=> Pyruvate + D-Glutamate (R01148, EC 2.6.1.21). Catalysed by D-alanine transaminase: MC28_1430, MC28_4467.
  D-Alanine <=> D-Alanyl-D-alanine. ATP + 2 D-Alanine <=> ADP + Orthophosphate + D-Alanyl-D-alanine (R01150, EC 6.3.2.4). Catalysed by D-alanine-D-alanine ligase: ddl (MC28_1808), ddlB (MC28_4934).
  D-Alanine <=> O-D-Alanyl-poly(ribitol phosphate). ATP + D-Alanine + Poly(ribitol phosphate) <=> AMP + Diphosphate + O-D-Alanyl-poly(ribitol phosphate) (R02718, EC 6.1.1.13). Catalysed by D-alanine--poly(phosphoribitol) ligase subunit 1: dltA (MC28_0608); D-alanine--poly(phosphoribitol) ligase subunit 2: dltC (MC28_0606), dltC (MC28_F256).
  Pyruvate <=> D-Alanine. D-Amino acid + Pyruvate <=> 2-Oxo acid + D-Alanine (R01344, EC 2.6.1.21). Catalysed by D-alanine transaminase: MC28_1430, MC28_4467.
  Pyruvate <=> Mercaptopyruvate. Mercaptopyruvate + Thioredoxin <=> Hydrogen sulfide + Pyruvate + Thioredoxin disulfide (R03105, EC 2.8.1.2). Catalysed by thiosulfate/3-mercaptopyruvate sulfurtransferase: MC28_0827.
  L-Cysteine <=> D-Cysteine (R00903, EC 5.1.1.10). Catalysed by amino-acid racemase: MC28_1401.
  D-Cysteine <=> Pyruvate. D-Cysteine + H2O <=> Hydrogen sulfide + Ammonia + Pyruvate (R01874, EC 4.4.1.15). Catalysed by D-cysteine desulfhydrase: MC28_2363.
  3-Sulfinylpyruvate <=> 3-Sulfino-L-alanine. 3-Sulfino-L-alanine + 2-Oxoglutarate <=> 3-Sulfinylpyruvate + L-Glutamate (R02619, EC 2.6.1.1). Catalysed by aspartate aminotransferase: MC28_0779.
  L-Cysteine + [Enzyme]-cysteine <=> [Enzyme]-S-sulfanylcysteine. [Enzyme]-cysteine + L-Cysteine <=> [Enzyme]-S-sulfanylcysteine + L-Alanine (R07460, EC 2.8.1.7). Catalysed by cysteine desulfurase: MC28_3688, MC28_3722, MC28_3926.
  Taurine <=> Sulfoacetaldehyde. Taurine + Pyruvate <=> Sulfoacetaldehyde + L-Alanine (R05652, EC 2.6.1.77). Catalysed by taurine-pyruvate aminotransferase: MC28_0855, MC28_2415.
  Mercaptopyruvate <=> L-Cysteine. L-Cysteine + 2-Oxoglutarate <=> Mercaptopyruvate + Glutamate (R00896, EC 2.6.1.1). Catalysed by aspartate aminotransferase: MC28_0779.
  Phosphoenolpyruvate <=> Pyruvate. Nucleoside triphosphate + Pyruvate <=> NDP + Phosphoenolpyruvate (R02320, EC 2.7.1.40). Catalysed by pyruvate kinase: MC28_3876.
  Oxaloacetate <=> L-Aspartate. L-Aspartate + H2O + Oxygen <=> Oxaloacetate + Ammonia + Hydrogen peroxide (R00357, EC 1.4.3.16, 1.4.3.2). Catalysed by L-aspartate oxidase: MC28_3721; L-amino-acid oxidase: MC28_1134, MC28_1240.
  L-Threonine <=> L-Threonine O-3-phosphate. L-Threonine + ATP <=> L-Threonine O-3-phosphate + ADP (R06531, EC 2.7.1.177). Catalysed by L-threonine kinase: MC28_E122.
  2-Oxoglutarate <=> Succinyl-CoA. 2-Oxoglutarate + CoA + NAD+ <=> Succinyl-CoA + CO2 + NADH + H+ (R08549, EC 1.2.1.105). Catalysed by 2-oxoglutarate dehydrogenase E1 component: odhA; dihydrolipoyl dehydrogenase: MC28_1964, MC28_3258, MC28_3454; 2-oxoglutarate dehydrogenase E2 component (dihydrolipoamide succinyltransferase): MC28_0483.
  D-Glutamate <=> D-Glutamine. D-Glutamine + H2O <=> D-Glutamate + Ammonia (R01579, EC 3.5.1.2). Catalysed by glutaminase: glsA; phosphoribosylformylglycinamidine synthase subunit PurQ / glutaminase: purQ.
  L-Glutamine <=> D-Glutamine (R00579, EC 5.1.1.10). Catalysed by amino-acid racemase: MC28_1401.
  5'-Methylthioadenosine <=> 5'-S-Methyl-5'-thioinosine. 5'-Methylthioadenosine + H2O <=> 5'-S-Methyl-5'-thioinosine + Ammonia (R09660, EC 3.5.4.31). Catalysed by 5-methylthioadenosine/S-adenosylhomocysteine deaminase: mtaD (MC28_1046).
  2-Hydroxy-6-oxoocta-2,4,7-trienoate <=> 3-Vinylcatechol. 3-Vinylcatechol + Oxygen <=> 2-Hydroxy-6-oxoocta-2,4,7-trienoate (R05404, EC 1.13.11.2). Catalysed by catechol 2,3-dioxygenase: MC28_2681, MC28_3650.
  2-Methylpropanoyl-CoA <=> 2-Methylprop-2-enoyl-CoA. 2-Methylpropanoyl-CoA + Acceptor <=> 2-Methylprop-2-enoyl-CoA + Reduced acceptor (R02661, EC 1.3.8.1). Catalysed by butyryl-CoA dehydrogenase: acdA.
  (S)-3-Hydroxyisobutyrate <=> (S)-Methylmalonate semialdehyde. (S)-3-Hydroxyisobutyrate + NAD+ <=> (S)-Methylmalonate semialdehyde + NADH + H+ (R05066, EC 1.1.1.31). Catalysed by 3-hydroxyisobutyrate dehydrogenase: MC28_1561, MC28_3334.
  (S)-Methylmalonate semialdehyde <=> Propanoyl-CoA. (S)-Methylmalonate semialdehyde + CoA + NAD+ <=> Propanoyl-CoA + CO2 + NADH + H+ (R00935, EC 1.2.1.27). Catalysed by malonate-semialdehyde dehydrogenase (acetylating) / methylmalonate-semialdehyde dehydrogenase: iolA3.
  (S)-Methylmalonate semialdehyde <=> Methylmalonate. (S)-Methylmalonate semialdehyde + NAD+ + H2O <=> Methylmalonate + NADH + H+ (R03869, EC 1.2.1.3). Catalysed by aldehyde dehydrogenase (NAD+): MC28_0513, MC28_2020, MC28_2703.
  (S)-Methylmalonate semialdehyde <=> L-3-Aminoisobutanoate. L-3-Aminoisobutanoate + 2-Oxoglutarate <=> (S)-Methylmalonate semialdehyde + L-Glutamate (R04188, EC 2.6.1.22). Catalysed by 4-aminobutyrate aminotransferase / (S)-3-amino-2-methylpropionate transaminase / 5-aminovalerate transaminase: MC28_1646, MC28_5039.
  2-Methylpropanoyl-CoA <=> [Dihydrolipoyllysine-residue (2-methylpropanoyl)transferase] S-(2-methylpropanoyl)dihydrolipoyllysine. 2-Methylpropanoyl-CoA + Enzyme N6-(dihydrolipoyl)lysine <=> CoA + [Dihydrolipoyllysine-residue (2-methylpropanoyl)transferase] S-(2-methylpropanoyl)dihydrolipoyllysine (R02662, EC 2.3.1.168). Catalysed by 2-oxoisovalerate dehydrogenase E2 component (dihydrolipoyl transacylase): MC28_3451.
  Phenylpyruvate <=> 2-Hydroxyphenylacetate. Phenylpyruvate + Oxygen <=> 2-Hydroxyphenylacetate + CO2 (R01372, EC 1.13.11.27). Catalysed by 4-hydroxyphenylpyruvate dioxygenase: MC28_4929.
  D-Phenylalanine <=> Phenylpyruvate. D-Phenylalanine + 2-Oxoglutarate <=> Phenylpyruvate + D-Glutamate (R01582, EC 2.6.1.21). Catalysed by D-alanine transaminase: MC28_1430, MC28_4467.
  L-Phenylalanine <=> Phenylpyruvate. L-Phenylalanine + H2O + Oxygen <=> Phenylpyruvate + Ammonia + Hydrogen peroxide (R00689, EC 1.4.3.2). Catalysed by L-amino-acid oxidase: MC28_1134, MC28_1240.
  2-Phenylacetamide <=> Phenylacetic acid. 2-Phenylacetamide + H2O <=> Phenylacetic acid + Ammonia (R02540, EC 3.5.1.4). Catalysed by amidase: MC28_1129, MC28_1282, MC28_1792.
  L-Phenylalanine <=> L-Tyrosine. Tetrahydrobiopterin + L-Phenylalanine + Oxygen <=> Dihydrobiopterin + L-Tyrosine + H2O (R01795, EC 1.14.16.1). Catalysed by phenylalanine-4-hydroxylase: MC28_3648.
  Mandelonitrile <=> Prunasin. Prunasin + H2O <=> Mandelonitrile + D-Glucose (R02558, EC 3.2.1.21). Catalysed by beta-glucosidase: MC28_2176.
  Prunasin <=> Amygdalin. Prunasin + D-Glucose <=> Amygdalin + H2O (R02985, EC 3.2.1.21). Catalysed by beta-glucosidase: MC28_2176.
  Quercetin <=> Isoquercitrin. Isoquercitrin + H2O <=> Quercetin + beta-D-Glucose (R13065, EC 3.2.1.21). Catalysed by beta-glucosidase: MC28_2176.
  Itaconate <=> Itaconyl-CoA. ATP + Itaconate + CoA <=> ADP + Orthophosphate + Itaconyl-CoA (R02404, EC 6.2.1.5). Catalysed by succinyl-CoA synthetase alpha subunit: sucD; succinyl-CoA synthetase beta subunit: sucC.
  Glycerone phosphate <=> Methylglyoxal. Glycerone phosphate <=> Methylglyoxal + Orthophosphate (R01016, EC 4.2.3.3). Catalysed by methylglyoxal synthase: mgsA (MC28_0767).
  2-Deoxy-5-keto-D-gluconic acid 6-phosphate <=> 2-Deoxy-5-keto-D-gluconic acid. 2-Deoxy-5-keto-D-gluconic acid + ATP <=> 2-Deoxy-5-keto-D-gluconic acid 6-phosphate + ADP (R05661, EC 2.7.1.92). Catalysed by 5-dehydro-2-deoxygluconokinase: iolC2 (MC28_G009).
  GTP <=> Guanosine 3'-diphosphate 5'-triphosphate. ATP + GTP <=> AMP + Guanosine 3'-diphosphate 5'-triphosphate (R00429, EC 2.7.6.5). Catalysed by GTP diphosphokinase / guanosine-3',5'-bis(diphosphate) 3'-diphosphatase: MC28_3699; GTP pyrophosphokinase: MC28_0423, MC28_3636.
  Guanosine 3'-diphosphate 5'-triphosphate <=> Guanosine 3',5'-bis(diphosphate). Guanosine 3'-diphosphate 5'-triphosphate + H2O <=> Guanosine 3',5'-bis(diphosphate) + Orthophosphate (R03409, EC 3.6.1.11, 3.6.1.40). Catalysed by exopolyphosphatase / guanosine-5'-triphosphate,3'-diphosphate pyrophosphatase: MC28_3284.
  Guanosine 3',5'-bis(diphosphate) <=> GDP. Guanosine 3',5'-bis(diphosphate) + H2O <=> GDP + Diphosphate (R00336, EC 3.1.7.2). Catalysed by GTP diphosphokinase / guanosine-3',5'-bis(diphosphate) 3'-diphosphatase: MC28_3699.
  GDP <=> GTP. GTP + Pyruvate <=> GDP + Phosphoenolpyruvate (R00430, EC 2.7.1.40). Catalysed by pyruvate kinase: MC28_3876.
  Guanosine <=> Guanine. Guanosine + H2O <=> Guanine + D-Ribose (R01677, EC 3.2.2.1). Catalysed by purine nucleosidase: MC28_2078, MC28_2700, MC28_4366, MC28_G096.
  Guanine <=> GMP. GMP + Diphosphate <=> Guanine + 5-Phospho-alpha-D-ribose 1-diphosphate (R01229, EC 2.4.2.22, 2.4.2.8). Catalysed by hypoxanthine phosphoribosyltransferase: MC28_4103, MC28_4778; xanthine phosphoribosyltransferase: xpt (MC28_0820).
  Xanthosine <=> Xanthine. Xanthosine + H2O <=> Xanthine + D-Ribose (R02143, EC 3.2.2.1). Catalysed by purine nucleosidase: MC28_2078, MC28_2700, MC28_4366, MC28_G096.
  Xanthine <=> Xanthosine 5'-phosphate. Xanthosine 5'-phosphate + Diphosphate <=> Xanthine + 5-Phospho-alpha-D-ribose 1-diphosphate (R02142, EC 2.4.2.22, 2.4.2.8). Catalysed by hypoxanthine phosphoribosyltransferase: MC28_4103, MC28_4778; xanthine phosphoribosyltransferase: xpt.
  Xanthosine 5'-phosphate <=> Xanthosine. Xanthosine 5'-phosphate + H2O <=> Xanthosine + Orthophosphate (R02719, EC 3.1.3.5). Catalysed by 5'-nucleotidase: MC28_3393, MC28_4242; 5'-nucleotidase / UDP-sugar diphosphatase: MC28_2298.
  Xanthosine <=> Xanthine. Xanthosine + Orthophosphate <=> Xanthine + alpha-D-Ribose 1-phosphate (R02297, EC 2.4.2.1). Catalysed by purine-nucleoside phosphorylase: MC28_3379; purine-nucleoside phosphorylase: deoD.
  dGTP <=> dGMP. dGTP + H2O <=> dGMP + Diphosphate (R01855, EC 3.6.1.-). Catalysed by XTP/dITP diphosphohydrolase: MC28_3771.
  Deoxyguanosine <=> dGMP. ATP + Deoxyguanosine <=> ADP + dGMP (R01967, EC 2.7.1.113). Catalysed by deoxyguanosine kinase: MC28_4735.
  Deoxyguanosine <=> dGMP. dGMP + H2O <=> Deoxyguanosine + Orthophosphate (R01968, EC 3.1.3.5). Catalysed by 5'-nucleotidase: MC28_3393, MC28_4242; 5'-nucleotidase / UDP-sugar diphosphatase: MC28_2298.
  Deoxyguanosine <=> Guanine. Deoxyguanosine + Orthophosphate <=> Guanine + 2-Deoxy-D-ribose 1-phosphate (R01969, EC 2.4.2.1). Catalysed by purine-nucleoside phosphorylase: MC28_3379; purine-nucleoside phosphorylase: deoD.
  GTP <=> dGTP. GTP + Formate <=> dGTP + CO2 + H2O (R11633, EC 1.1.98.6). Catalysed by ribonucleoside-triphosphate reductase (formate): MC28_2752, MC28_F050.
  Dihydrofolate <=> Folate. Dihydrofolate + NAD+ <=> Folate + NADH + H+ (R02235, EC 1.5.1.3). Catalysed by dihydrofolate reductase: MC28_1412.
  Folate <=> Tetrahydrofolate. Tetrahydrofolate + 2 NAD+ <=> Folate + 2 NADH + 2 H+ (R00937, EC 1.5.1.3). Catalysed by dihydrofolate reductase: MC28_1412.
  Folinic acid <=> 5,10-Methenyltetrahydrofolate. ATP + Folinic acid + H+ <=> ADP + Orthophosphate + 5,10-Methenyltetrahydrofolate (R02301, EC 6.3.3.2). Catalysed by 5-formyltetrahydrofolate cyclo-ligase: MC28_3558.
  Tetrahydrofolate <=> 10-Formyltetrahydrofolate. L-Methionyl-tRNA + 10-Formyltetrahydrofolate <=> Tetrahydrofolate + N-Formylmethionyl-tRNA (R03940, EC 2.1.2.9). Catalysed by methionyl-tRNA formyltransferase: fmt (MC28_3089).
  Tetrahydrofolate <=> 5,10-Methenyltetrahydrofolate. 5'-Phosphoribosylglycinamide + 5,10-Methenyltetrahydrofolate + H2O <=> 5'-Phosphoribosyl-N-formylglycinamide + Tetrahydrofolate (R04326, EC 2.1.2.2). Catalysed by phosphoribosylglycinamide formyltransferase 1: MC28_5012.
  Folate <=> Tetrahydrofolate. Tetrahydrofolate + 2 NADP+ <=> Folate + 2 NADPH + 2 H+ (R00940, EC 1.5.1.3). Catalysed by dihydrofolate reductase: MC28_1412.
  Dihydrofolate <=> Folate. Dihydrofolate + NADP+ <=> Folate + NADPH + H+ (R02236, EC 1.5.1.3). Catalysed by dihydrofolate reductase: MC28_1412.
  L-Methionine <=> 4-Methylthio-2-oxobutanoic acid. L-Methionine + H2O + Oxygen <=> 4-Methylthio-2-oxobutanoic acid + Ammonia + Hydrogen peroxide (R00648, EC 1.4.3.2). Catalysed by L-amino-acid oxidase: MC28_1134, MC28_1240.
  L-Methionine <=> Methanethiol. O-Acetyl-L-homoserine + Methanethiol <=> L-Methionine + Acetate (R00651, EC 2.5.1.49). Catalysed by O-acetylhomoserine (thiol)-lyase: MC28_4639.
  Thiosulfate <=> Sulfite. Thiosulfate + Cyanide ion <=> Sulfite + Thiocyanate (R01931, EC 2.8.1.1). Catalysed by thiosulfate/3-mercaptopyruvate sulfurtransferase: MC28_0827.
  Adenosine <=> Adenine. Adenosine + H2O <=> Adenine + D-Ribose (R01245, EC 3.2.2.1). Catalysed by purine nucleosidase: MC28_2078, MC28_2700, MC28_4366, MC28_G096.
  Adenosine <=> Adenine. Adenosine + Orthophosphate <=> Adenine + alpha-D-Ribose 1-phosphate (R01561, EC 2.4.2.1). Catalysed by purine-nucleoside phosphorylase: MC28_3379; purine-nucleoside phosphorylase: deoD; purine-nucleoside/S-methyl-5'-thioadenosine phosphorylase / adenosine deaminase: MC28_3123.
  AMP <=> Adenine. AMP + Diphosphate <=> Adenine + 5-Phospho-alpha-D-ribose 1-diphosphate (R00190, EC 2.4.2.7). Catalysed by adenine phosphoribosyltransferase: apt (MC28_3700).
  dATP <=> dADP. dATP + Pyruvate <=> dADP + Phosphoenolpyruvate (R01138, EC 2.7.1.40). Catalysed by pyruvate kinase: MC28_3876.
  dADP <=> dAMP. ATP + dAMP <=> ADP + dADP (R01547, EC 2.7.4.3). Catalysed by adenylate kinase: adk.
  dAMP <=> Deoxyadenosine. dAMP + H2O <=> Deoxyadenosine + Orthophosphate (R02088, EC 3.1.3.5). Catalysed by 5'-nucleotidase: MC28_3393, MC28_4242; 5'-nucleotidase / UDP-sugar diphosphatase: MC28_2298.
  Deoxyadenosine <=> Adenine. Deoxyadenosine + Orthophosphate <=> Adenine + 2-Deoxy-D-ribose 1-phosphate (R02557, EC 2.4.2.1). Catalysed by purine-nucleoside phosphorylase: MC28_3379; purine-nucleoside phosphorylase: deoD.
  dAMP <=> Deoxyadenosine. ATP + Deoxyadenosine <=> ADP + dAMP (R02089, EC 2.7.1.76). Catalysed by deoxyadenosine/deoxycytidine kinase: MC28_4734.
  ATP <=> dATP. ATP + Formate <=> dATP + CO2 + H2O (R11634, EC 1.1.98.6). Catalysed by ribonucleoside-triphosphate reductase (formate): MC28_2752, MC28_F050.
  Methanesulfonic acid <=> Sulfite. Methanesulfonic acid + Reduced FMN + Oxygen <=> FMN + Sulfite + H2O + Formaldehyde (R10206, EC 1.14.14.34, 1.14.14.5). Catalysed by alkanesulfonate monooxygenase: MC28_2104.
  L-Methionine <=> Methanethiol. L-Methionine + H2O <=> Methanethiol + Ammonia + 2-Oxobutanoate (R00654, EC 4.4.1.11). Catalysed by methionine-gamma-lyase: MC28_3932.
  L-Methionine <=> L-Methionine S-oxide. L-Methionine + Thioredoxin disulfide + H2O <=> L-Methionine S-oxide + Thioredoxin (R02025, EC 1.8.4.14). Catalysed by L-methionine (R)-S-oxide reductase: MC28_3931.
  Cob(I)yrinate a,c diamide <=> Adenosyl cobyrinate a,c diamide. Cob(I)yrinate a,c diamide + ATP <=> Adenosyl cobyrinate a,c diamide + Triphosphate (R05220, EC 2.5.1.17). Catalysed by cob(I)alamin adenosyltransferase: MC28_0713.
  1-(5'-Phosphoribosyl)-5-amino-4-imidazolecarboxamide <=> 5-Amino-4-imidazolecarboxyamide. 1-(5'-Phosphoribosyl)-5-amino-4-imidazolecarboxamide + Diphosphate <=> 5-Amino-4-imidazolecarboxyamide + 5-Phospho-alpha-D-ribose 1-diphosphate (R04378, EC 2.4.2.7). Catalysed by adenine phosphoribosyltransferase: apt.
  Inosine <=> Hypoxanthine. Inosine + H2O <=> Hypoxanthine + D-Ribose (R01770, EC 3.2.2.1). Catalysed by purine nucleosidase: MC28_2078, MC28_2700, MC28_4366, MC28_G096.
  Hypoxanthine <=> Adenine. Adenine + H2O <=> Hypoxanthine + Ammonia (R01244, EC 3.5.4.2). Catalysed by adenine deaminase: MC28_2209.
  Hypoxanthine <=> Deoxyinosine. Deoxyinosine + Orthophosphate <=> Hypoxanthine + 2-Deoxy-D-ribose 1-phosphate (R02748, EC 2.4.2.1). Catalysed by purine-nucleoside phosphorylase: MC28_3379; purine-nucleoside phosphorylase: deoD.
  IMP <=> Hypoxanthine. IMP + Diphosphate <=> Hypoxanthine + 5-Phospho-alpha-D-ribose 1-diphosphate (R01132, EC 2.4.2.8). Catalysed by hypoxanthine phosphoribosyltransferase: MC28_4103, MC28_4778.
  IMP <=> GMP. IMP + Ammonia + NADP+ <=> GMP + NADPH + H+ (R01134, EC 1.7.1.7). Catalysed by GMP reductase: guaC (MC28_4688).
  Dimethylallyl diphosphate <=> tRNA containing 6-isopentenyladenosine. Dimethylallyl diphosphate + tRNA adenine <=> Diphosphate + tRNA containing 6-isopentenyladenosine (R01122, EC 2.5.1.75). Catalysed by tRNA dimethylallyltransferase: miaA (MC28_2877).
  3-Methyl-2-oxobutanoic acid <=> L-Valine. L-Valine + H2O + NAD+ <=> 3-Methyl-2-oxobutanoic acid + Ammonia + NADH + H+ (R01434, EC 1.4.1.9). Catalysed by leucine dehydrogenase: ldh (MC28_3456).
  3-Methyl-2-oxobutanoic acid <=> [Dihydrolipoyllysine-residue (2-methylpropanoyl)transferase] S-(2-methylpropanoyl)dihydrolipoyllysine. 3-Methyl-2-oxobutanoic acid + Enzyme N6-(lipoyl)lysine <=> [Dihydrolipoyllysine-residue (2-methylpropanoyl)transferase] S-(2-methylpropanoyl)dihydrolipoyllysine + CO2 (R01701, EC 1.2.4.4). Catalysed by 2-oxoisovalerate dehydrogenase E1 component subunit alpha: bfmBAA; 2-oxoisovalerate dehydrogenase E1 component subunit beta: bfmBAB.
  2-Oxobutanoate <=> Propanoyl-CoA. 2-Oxobutanoate + CoA <=> Propanoyl-CoA + Formate (R06987, EC 2.3.1.54). Catalysed by formate C-acetyltransferase: MC28_5235.
  2-Oxobutanoate <=> 2-(alpha-Hydroxypropyl)thiamine diphosphate. 2-Oxobutanoate + Thiamin diphosphate <=> 2-(alpha-Hydroxypropyl)thiamine diphosphate + CO2 (R10996, EC 1.2.4.4). Catalysed by 2-oxoisovalerate dehydrogenase E1 component subunit alpha: bfmBAA; 2-oxoisovalerate dehydrogenase E1 component subunit beta: bfmBAB.
  2-(alpha-Hydroxypropyl)thiamine diphosphate <=> Enzyme N6-(S-propyldihydrolipoyl)lysine. 2-(alpha-Hydroxypropyl)thiamine diphosphate + Enzyme N6-(lipoyl)lysine <=> Enzyme N6-(S-propyldihydrolipoyl)lysine + Thiamin diphosphate (R10997, EC 1.2.4.4). Catalysed by 2-oxoisovalerate dehydrogenase E1 component subunit alpha: bfmBAA; 2-oxoisovalerate dehydrogenase E1 component subunit beta: bfmBAB.
  (S)-3-Methyl-2-oxopentanoic acid <=> L-Isoleucine. L-Isoleucine + NAD+ + H2O <=> (S)-3-Methyl-2-oxopentanoic acid + Ammonia + NADH + H+ (R02196, EC 1.4.1.9). Catalysed by leucine dehydrogenase: ldh.
  (S)-3-Methyl-2-oxopentanoic acid <=> [Dihydrolipoyllysine-residue (2-methylpropanoyl)transferase] S-(2-methylbutanoyl)dihydrolipoyllysine. (S)-3-Methyl-2-oxopentanoic acid + Enzyme N6-(lipoyl)lysine <=> [Dihydrolipoyllysine-residue (2-methylpropanoyl)transferase] S-(2-methylbutanoyl)dihydrolipoyllysine + CO2 (R04225, EC 1.2.4.4). Catalysed by 2-oxoisovalerate dehydrogenase E1 component subunit alpha: bfmBAA; 2-oxoisovalerate dehydrogenase E1 component subunit beta: bfmBAB.
  (S)-2-Methylbutanoyl-CoA <=> [Dihydrolipoyllysine-residue (2-methylpropanoyl)transferase] S-(2-methylbutanoyl)dihydrolipoyllysine. (S)-2-Methylbutanoyl-CoA + Enzyme N6-(dihydrolipoyl)lysine <=> CoA + [Dihydrolipoyllysine-residue (2-methylpropanoyl)transferase] S-(2-methylbutanoyl)dihydrolipoyllysine (R03174, EC 2.3.1.168). Catalysed by 2-oxoisovalerate dehydrogenase E2 component (dihydrolipoyl transacylase): MC28_3451.
  D-Fructose 1-phosphate <=> Glycerone phosphate. D-Fructose 1-phosphate <=> Glycerone phosphate + D-Glyceraldehyde (R02568, EC 4.1.2.13). Catalysed by fructose-bisphosphate aldolase, class II: fba, MC28_G013.
  D-Fructose 1-phosphate <=> D-Fructose 1,6-bisphosphate. ATP + D-Fructose 1-phosphate <=> ADP + D-Fructose 1,6-bisphosphate (R13203, EC 2.7.1.56). Catalysed by 1-phosphofructokinase: MC28_2881.
  D-Mannose <=> D-Mannose 6-phosphate. Protein N(pi)-phospho-L-histidine + D-Mannose <=> Protein histidine + D-Mannose 6-phosphate (R02630, EC 2.7.1.191). Catalysed by mannose PTS system EIIAB component: MC28_F120; mannose PTS system EIIC component: MC28_F121; mannose PTS system EIID component: MC28_F122; mannose PTS system EIIBCA component: MC28_F234.
  D-Fructose <=> D-Fructose 1-phosphate. Protein N(pi)-phospho-L-histidine + D-Fructose <=> Protein histidine + D-Fructose 1-phosphate (R03232, EC 2.7.1.202). Catalysed by fructose PTS system EIIBC or EIIC component: MC28_2880.
  beta-D-Glucose <=> beta-D-Glucose 6-phosphate. ATP + beta-D-Glucose <=> ADP + beta-D-Glucose 6-phosphate (R01600, EC 2.7.1.2). Catalysed by glucokinase: MC28_3556.
  alpha-D-Glucose <=> Dextrin. Dextrin + H2O <=> D-Glucose + Dextrin (R01791, EC 3.2.1.10). Catalysed by oligo-1,6-glucosidase: malL (MC28_3305).
  alpha-D-Glucose 6-phosphate <=> alpha-D-Glucose. Protein N(pi)-phospho-L-histidine + D-Glucose <=> Protein histidine + alpha-D-Glucose 6-phosphate (R02738, EC 2.7.1.199). Catalysed by sugar PTS system EIIA component: crr (MC28_4557); glucose PTS system EIICBA or EIICB component: MC28_3342.
  CTP <=> CMP. CTP + H2O <=> CMP + Diphosphate (R00515, EC 3.6.1.-). Catalysed by nucleoside triphosphate pyrophosphatase: maf (MC28_3746).
  CMP <=> Cytidine. CMP + H2O <=> Cytidine + Orthophosphate (R00511, EC 3.1.3.5). Catalysed by 5'-nucleotidase: MC28_3393, MC28_4242; 5'-nucleotidase / UDP-sugar diphosphatase: MC28_2298.
  Cytidine <=> Uridine. Cytidine + H2O <=> Uridine + Ammonia (R01878, EC 3.5.4.5). Catalysed by cytidine deaminase: MC28_1068, MC28_3592.
  Cytidine <=> Cytosine. Cytidine + Orthophosphate <=> Cytosine + alpha-D-Ribose 1-phosphate (R02296, EC 2.4.2.2). Catalysed by pyrimidine-nucleoside phosphorylase: pdp.
  CMP <=> Cytidine. ATP + Cytidine <=> ADP + CMP (R00513, EC 2.7.1.48). Catalysed by uridine kinase: MC28_2195, MC28_2246, MC28_2399, udk (MC28_3671).
  CMP <=> Cytidine. UTP + Cytidine <=> UDP + CMP (R00516). Catalysed by uridine kinase: MC28_2195, MC28_2246, MC28_2399, udk.
  CMP <=> Cytidine. GTP + Cytidine <=> GDP + CMP (R00517, EC 2.7.1.48). Catalysed by uridine kinase: MC28_2195, MC28_2246, MC28_2399, udk.
  CMP <=> Cytidine. dATP + Cytidine <=> dADP + CMP (R01548). Catalysed by uridine kinase: MC28_2195, MC28_2246, MC28_2399, udk.
  CMP <=> Cytidine. dGTP + Cytidine <=> dGDP + CMP (R02091). Catalysed by uridine kinase: MC28_2195, MC28_2246, MC28_2399, udk.
  CMP <=> Cytidine. dCTP + Cytidine <=> dCDP + CMP (R02371). Catalysed by uridine kinase: MC28_2195, MC28_2246, MC28_2399, udk.
  CMP <=> Cytidine. dUTP + Cytidine <=> dUDP + CMP (R02372). Catalysed by uridine kinase: MC28_2195, MC28_2246, MC28_2399, udk.
  CDP <=> CMP. ATP + CMP <=> ADP + CDP (R00512, EC 2.7.4.25). Catalysed by CMP/dCMP kinase: cmk (MC28_0731).
  dUDP <=> dUMP. ATP + dUMP <=> ADP + dUDP (R02098, EC 2.7.4.9). Catalysed by dTMP kinase: tmk.
  dUMP <=> dCMP. dCMP + H2O <=> dUMP + Ammonia (R01663, EC 3.5.4.12). Catalysed by dCMP deaminase: MC28_3618.
  dUTP <=> UTP. UTP + Formate <=> dUTP + CO2 + H2O (R11635, EC 1.1.98.6). Catalysed by ribonucleoside-triphosphate reductase (formate): MC28_2752, MC28_F050.
  CTP <=> dCTP. CTP + Formate <=> dCTP + CO2 + H2O (R11636, EC 1.1.98.6). Catalysed by ribonucleoside-triphosphate reductase (formate): MC28_2752, MC28_F050.
  L-Lysine <=> (3S)-3,6-Diaminohexanoate (R00461, EC 5.4.3.2). Catalysed by lysine 2,3-aminomutase: MC28_1470.
  D-Lysine <=> 6-Amino-2-oxohexanoate. D-Lysine + 2-Oxo acid <=> 6-Amino-2-oxohexanoate + D-Amino acid (R02851, EC 2.6.1.21). Catalysed by D-alanine transaminase: MC28_1430, MC28_4467.
  L-Serine <=> D-Serine (R00589, EC 5.1.1.10). Catalysed by amino-acid racemase: MC28_1401.
  D-Serine <=> Pyruvate. D-Serine <=> Pyruvate + Ammonia (R00221, EC 4.3.1.18). Catalysed by D-serine dehydratase: dsdA (MC28_0976).
  L-Serine <=> Dehydroalanine. L-Serine <=> Dehydroalanine + H2O (R00590, EC 4.3.1.17). Catalysed by L-serine dehydratase: MC28_1088, MC28_3430, MC28_G078.
  L-Serine <=> 5,10-Methylenetetrahydromethanopterin. L-Serine + 5,6,7,8-Tetrahydromethanopterin <=> 5,10-Methylenetetrahydromethanopterin + Glycine + H2O (R09099, EC 2.1.2.1). Catalysed by glycine hydroxymethyltransferase: glyA.
  Chitin <=> N-Acetyl-D-glucosamine. Chitin + H2O <=> N-Acetyl-D-glucosamine + Chitin (R01206, EC 3.2.1.14). Catalysed by chitinase: MC28_2888, MC28_5109, MC28_F106.
  Chitin <=> Chitobiose. Chitin + H2O <=> Chitobiose + Chitin (R02334, EC 3.2.1.14). Catalysed by chitinase: MC28_2888, MC28_5109, MC28_F106.
  Uroporphyrinogen I <=> Coproporphyrinogen I. Uroporphyrinogen I <=> Coproporphyrinogen I + 4 CO2 (R04972, EC 4.1.1.37). Catalysed by uroporphyrinogen decarboxylase: hemE.
  Heme <=> Heme O. Heme + H2O + trans,trans-Farnesyl diphosphate <=> Heme O + Diphosphate (R07411, EC 2.5.1.141). Catalysed by heme o synthase: ctaB (MC28_3230).
  Heme O <=> Heme A. Heme O + H2O + 2 Acceptor <=> Heme A + 2 Reduced acceptor (R07412, EC 1.17.99.9). Catalysed by heme a synthase: ctaA (MC28_3231).
  L-Proline <=> Hydroxyproline. L-Proline + 2-Oxoglutarate + Oxygen <=> Hydroxyproline + Succinate + CO2 (R01252, EC 1.14.11.2). Catalysed by prolyl 4-hydroxylase: MC28_3528.
  Hydroxyproline <=> L-1-Pyrroline-3-hydroxy-5-carboxylate. Hydroxyproline + NAD+ <=> L-1-Pyrroline-3-hydroxy-5-carboxylate + NADH + H+ (R03291, EC 1.5.1.2). Catalysed by pyrroline-5-carboxylate reductase: MC28_2181, MC28_3428, MC28_4897.
  Hydroxyproline <=> L-1-Pyrroline-3-hydroxy-5-carboxylate. Hydroxyproline + NADP+ <=> L-1-Pyrroline-3-hydroxy-5-carboxylate + NADPH + H+ (R03293, EC 1.5.1.2). Catalysed by pyrroline-5-carboxylate reductase: MC28_2181, MC28_3428, MC28_4897.
  L-Proline <=> D-Proline (R01255, EC 5.1.1.4). Catalysed by proline racemase: MC28_0161, MC28_2023.
  alpha-D-Ribose 1-phosphate <=> D-Ribose 5-phosphate (R01057, EC 5.4.2.2, 5.4.2.7). Catalysed by phosphoglucomutase: MC28_4188; phosphopentomutase: deoB (MC28_3380).
  UMP <=> UTP. UTP + H2O <=> UMP + Diphosphate (R00662, EC 3.6.1.-). Catalysed by nucleoside triphosphate pyrophosphatase: maf.
  UMP <=> Uridine. UMP + H2O <=> Uridine + Orthophosphate (R00963, EC 3.1.3.5). Catalysed by 5'-nucleotidase: MC28_3393, MC28_4242; 5'-nucleotidase / UDP-sugar diphosphatase: MC28_2298.
  UMP <=> Uracil. UMP + Diphosphate <=> Uracil + 5-Phospho-alpha-D-ribose 1-diphosphate (R00966, EC 2.4.2.9). Catalysed by uracil phosphoribosyltransferase: upp (MC28_4552); pyrimidine operon attenuation protein / uracil phosphoribosyltransferase: pyrR (MC28_3114).
  UMP <=> Uridine. UTP + Uridine <=> UDP + UMP (R00967). Catalysed by uridine kinase: MC28_2195, MC28_2246, MC28_2399, udk.
  UMP <=> Uridine. GTP + Uridine <=> GDP + UMP (R00968, EC 2.7.1.48). Catalysed by uridine kinase: MC28_2195, MC28_2246, MC28_2399, udk.
  UMP <=> Uridine. ITP + Uridine <=> IDP + UMP (R00970). Catalysed by uridine kinase: MC28_2195, MC28_2246, MC28_2399, udk.
  UMP <=> Uridine. dGTP + Uridine <=> dGDP + UMP (R01880). Catalysed by uridine kinase: MC28_2195, MC28_2246, MC28_2399, udk.
  UMP <=> Uridine. dTTP + Uridine <=> dTDP + UMP (R02097). Catalysed by uridine kinase: MC28_2195, MC28_2246, MC28_2399, udk.
  UMP <=> Uridine. dCTP + Uridine <=> dCDP + UMP (R02327). Catalysed by uridine kinase: MC28_2195, MC28_2246, MC28_2399, udk.
  UMP <=> Uridine. dUTP + Uridine <=> dUDP + UMP (R02332). Catalysed by uridine kinase: MC28_2195, MC28_2246, MC28_2399, udk.
  Thiamin diphosphate <=> Thiamin monophosphate. Thiamin diphosphate + H2O <=> Thiamin monophosphate + Orthophosphate (R00615, EC 3.6.1.-). Catalysed by ribosome biogenesis GTPase / thiamine phosphate phosphatase: MC28_1230, rsgA.
  Thiamin diphosphate <=> Thiamin triphosphate. Thiamin diphosphate + ADP <=> Thiamin triphosphate + AMP (R11319, EC 2.7.4.3). Catalysed by adenylate kinase: adk.
  1-Phosphatidyl-D-myo-inositol <=> Inositol 1-phosphate. 1-Phosphatidyl-D-myo-inositol + H2O <=> Inositol 1-phosphate + 1,2-Diacyl-sn-glycerol (R03332, EC 3.1.4.3, 4.6.1.13). Catalysed by phospholipase C: MC28_1098, cerA (MC28_5401); 1-phosphatidylinositol phosphodiesterase: MC28_1721, MC28_2930, MC28_C065, MC28_C068, MC28_E065, MC28_E071, MC28_E079, MC28_E158, MC28_F101.
  Inositol 1-phosphate <=> myo-Inositol. Inositol 1-phosphate + H2O <=> myo-Inositol + Orthophosphate (R01185, EC 3.1.3.25). Catalysed by myo-inositol-1(or 4)-monophosphatase: MC28_3244.
  myo-Inositol <=> 2,4,6/3,5-Pentahydroxycyclohexanone. myo-Inositol + NAD+ <=> 2,4,6/3,5-Pentahydroxycyclohexanone + NADH + H+ (R01183, EC 1.1.1.18). Catalysed by myo-inositol 2-dehydrogenase / D-chiro-inositol 1-dehydrogenase: MC28_G008.
  2,4,6/3,5-Pentahydroxycyclohexanone <=> 3D-3,5/4-Trihydroxycyclohexane-1,2-dione. 2,4,6/3,5-Pentahydroxycyclohexanone <=> 3D-3,5/4-Trihydroxycyclohexane-1,2-dione + H2O (R02782, EC 4.2.1.44). Catalysed by inosose dehydratase: iolE2 (MC28_G012).
